A KEGG organism pathway
Organism: Methanococcus voltae (Prokaryotes > Archaea > Methanobacteriota > Methanococcus) (part 1 of 4)
Derived from the reference map by orthology, which does not show that the pathway is active here.

## Reaction sequence 1
1) 2-Oxoglutarate + Acetyl-CoA <=> (R)-2-Hydroxybutane-1,2,4-tricarboxylate. Acetyl-CoA + H2O + 2-Oxoglutarate <=> (R)-2-Hydroxybutane-1,2,4-tricarboxylate + CoA (R00271, EC 2.3.3.14). Catalysed by methanogen homocitrate synthase: Mvol_1568.
2) (R)-2-Hydroxybutane-1,2,4-tricarboxylate <=> (Z)-But-1-ene-1,2,4-tricarboxylate. (R)-2-Hydroxybutane-1,2,4-tricarboxylate <=> (Z)-But-1-ene-1,2,4-tricarboxylate + H2O (R03444, EC 4.2.1.114). Catalysed by methanogen homoaconitase large subunit: Mvol_1623; methanogen homoaconitase small subunit: Mvol_1671.
3) (Z)-But-1-ene-1,2,4-tricarboxylate <=> Homoisocitrate. Homoisocitrate <=> (Z)-But-1-ene-1,2,4-tricarboxylate + H2O (R04371, EC 4.2.1.114). Catalysed by methanogen homoaconitase large subunit: Mvol_1623; methanogen homoaconitase small subunit: Mvol_1671.
  Alternative to steps 2-3: (R)-2-Hydroxybutane-1,2,4-tricarboxylate <=> Homoisocitrate (R09720, EC 4.2.1.114). Catalysed by methanogen homoaconitase large subunit: Mvol_1623; methanogen homoaconitase small subunit: Mvol_1671.
4) Homoisocitrate <=> 2-Oxoadipate. Homoisocitrate + NAD+ <=> 2-Oxoadipate + CO2 + NADH + H+ (R01934, EC 1.1.1.87). Catalysed by methanogen homoisocitrate dehydrogenase: Mvol_0791.
5) 2-Oxoadipate + Acetyl-CoA <=> (R)-(Homo)2-citrate. 2-Oxoadipate + Acetyl-CoA + H2O <=> (R)-(Homo)2-citrate + CoA (R08331, EC 2.3.3.-). Catalysed by methanogen homocitrate synthase: Mvol_1568.
6) (R)-(Homo)2-citrate <=> cis-(Homo)2-aconitate. (R)-(Homo)2-citrate <=> cis-(Homo)2-aconitate + H2O (R10392, EC 4.2.1.114). Catalysed by methanogen homoaconitase large subunit: Mvol_1623; methanogen homoaconitase small subunit: Mvol_1671.
7) cis-(Homo)2-aconitate <=> (-)-threo-Iso(homo)2-citrate. cis-(Homo)2-aconitate + H2O <=> (-)-threo-Iso(homo)2-citrate (R10393, EC 4.2.1.114). Catalysed by methanogen homoaconitase large subunit: Mvol_1623; methanogen homoaconitase small subunit: Mvol_1671.
  Alternative to steps 6-7: (R)-(Homo)2-citrate <=> (-)-threo-Iso(homo)2-citrate (R10391, EC 4.2.1.114). Catalysed by methanogen homoaconitase large subunit: Mvol_1623; methanogen homoaconitase small subunit: Mvol_1671.
8) (-)-threo-Iso(homo)2-citrate <=> 2-Oxopimelate. (-)-threo-Iso(homo)2-citrate + NAD+ <=> 2-Oxopimelate + CO2 + NADH + H+ (R08214, EC 1.1.1.-). Catalysed by methanogen homoisocitrate dehydrogenase: Mvol_0791.
9) 2-Oxopimelate + Acetyl-CoA <=> (R)-(Homo)3-citrate. 2-Oxopimelate + Acetyl-CoA + H2O <=> (R)-(Homo)3-citrate + CoA (R08332, EC 2.3.3.-). Catalysed by methanogen homocitrate synthase: Mvol_1568.
10) (R)-(Homo)3-citrate <=> cis-(Homo)3-aconitate. (R)-(Homo)3-citrate <=> cis-(Homo)3-aconitate + H2O (R10395, EC 4.2.1.114). Catalysed by methanogen homoaconitase large subunit: Mvol_1623; methanogen homoaconitase small subunit: Mvol_1671.
11) cis-(Homo)3-aconitate <=> (-)-threo-Iso(homo)3-citrate. cis-(Homo)3-aconitate + H2O <=> (-)-threo-Iso(homo)3-citrate (R10396, EC 4.2.1.114). Catalysed by methanogen homoaconitase large subunit: Mvol_1623; methanogen homoaconitase small subunit: Mvol_1671.
  Alternative to steps 10-11: (R)-(Homo)3-citrate <=> (-)-threo-Iso(homo)3-citrate (R10394, EC 4.2.1.114). Catalysed by methanogen homoaconitase large subunit: Mvol_1623; methanogen homoaconitase small subunit: Mvol_1671.
12) (-)-threo-Iso(homo)3-citrate <=> 2-Oxosuberate. (-)-threo-Iso(homo)3-citrate + NAD+ <=> 2-Oxosuberate + CO2 + NADH + H+ (R08215, EC 1.1.1.-). Catalysed by methanogen homoisocitrate dehydrogenase: Mvol_0791.

## Reaction sequence 2
1) Uroporphyrinogen III <=> Precorrin 2. 2 S-Adenosyl-L-methionine + Uroporphyrinogen III <=> 2 S-Adenosyl-L-homocysteine + Precorrin 2 (R03194, EC 2.1.1.107). Catalysed by uroporphyrin-III C-methyltransferase: Mvol_0643.
2) Precorrin 2 <=> Sirohydrochlorin. Precorrin 2 + NAD+ <=> Sirohydrochlorin + NADH + H+ (R03947, EC 1.3.1.76). Catalysed by precorrin-2 dehydrogenase: Mvol_1442.
3) Sirohydrochlorin <=> Cobalt-sirohydrochlorin. Sirohydrochlorin + Cobalt ion <=> Cobalt-sirohydrochlorin + 2 H+ (R05807, EC 4.99.1.3). Catalysed by sirohydrochlorin cobalto/nickelchelatase: Mvol_1554.
4) Cobalt-sirohydrochlorin <=> Cobalt-factor III. Cobalt-sirohydrochlorin + S-Adenosyl-L-methionine <=> Cobalt-factor III + S-Adenosyl-L-homocysteine (R05808, EC 2.1.1.151). Catalysed by precorrin-2/cobalt-factor-2 C20-methyltransferase: Mvol_1712.
5) Cobalt-factor III <=> Cobalt-precorrin 4. S-Adenosyl-L-methionine + Cobalt-factor III + Reduced acceptor <=> S-Adenosyl-L-homocysteine + Cobalt-precorrin 4 + Acceptor (R11580, EC 2.1.1.272). Catalysed by precorrin-3B C17-methyltransferase / cobalt-factor III methyltransferase: Mvol_1011.
6) Cobalt-precorrin 4 <=> Cobalt-precorrin 5A. Cobalt-precorrin 4 + S-Adenosyl-L-methionine <=> Cobalt-precorrin 5A + S-Adenosyl-L-homocysteine (R05810, EC 2.1.1.271). Catalysed by precorrin-4/cobalt-precorrin-4 C11-methyltransferase: Mvol_1302.
7) Cobalt-precorrin 5A <=> Cobalt-precorrin 5B. Cobalt-precorrin 5A + H2O <=> Cobalt-precorrin 5B + Acetaldehyde (R07772, EC 3.7.1.12). Catalysed by cobalt-precorrin 5A hydrolase: Mvol_1167.
8) Cobalt-precorrin 5B <=> Cobalt-precorrin 6. Cobalt-precorrin 5B + S-Adenosyl-L-methionine <=> Cobalt-precorrin 6 + S-Adenosyl-L-homocysteine (R07773, EC 2.1.1.195). Catalysed by cobalt-precorrin-5B (C1)-methyltransferase: Mvol_1673.
9) Cobalt-precorrin 6 <=> Cobalt-dihydro-precorrin 6. Cobalt-precorrin 6 + NADH + H+ <=> Cobalt-dihydro-precorrin 6 + NAD+ (R05812, EC 1.3.1.106). Catalysed by precorrin-6A/cobalt-precorrin-6A reductase: Mvol_0328.
10) Cobalt-dihydro-precorrin 6 <=> Cobalt-precorrin 7. Cobalt-dihydro-precorrin 6 + S-Adenosyl-L-methionine <=> Cobalt-precorrin 7 + S-Adenosyl-L-homocysteine + CO2 (R07774, EC 2.1.1.196). Catalysed by cobalt-precorrin-6B (C15)-methyltransferase: Mvol_0848.
11) Cobalt-precorrin 7 <=> Cobalt-precorrin 8. Cobalt-precorrin 7 + S-Adenosyl-L-methionine <=> Cobalt-precorrin 8 + S-Adenosyl-L-homocysteine (R07775, EC 2.1.1.289). Catalysed by cobalt-precorrin-7 (C5)-methyltransferase: Mvol_0612.
12) Cobalt-precorrin 8 <=> Cobyrinate (R05814, EC 5.4.99.60). Catalysed by precorrin-8X/cobalt-precorrin-8 methylmutase: Mvol_1633.
13) Cobyrinate <=> Cob(II)yrinate a,c diamide. Cobyrinate + 2 L-Glutamine + 2 ATP + 2 H2O <=> Cob(II)yrinate a,c diamide + 2 L-Glutamate + 2 ADP + 2 Orthophosphate (R05815, EC 6.3.5.11). Catalysed by cobyrinic acid a,c-diamide synthase: Mvol_1625.

## Reaction sequence 3
1) CO2 <=> Formylmethanofuran. Formylmethanofuran + 2 Oxidized ferredoxin + H2O <=> Methanofuran + 2 Reduced ferredoxin + CO2 + 2 H+ (R03015, EC 1.2.7.12). Catalysed by formylmethanofuran dehydrogenase subunit A: Mvol_0741, Mvol_0874; formylmethanofuran dehydrogenase subunit B: Mvol_0743, Mvol_1269; formylmethanofuran dehydrogenase subunit C: Mvol_0742, Mvol_0873; formylmethanofuran dehydrogenase subunit D: Mvol_0875; 4Fe-4S ferredoxin: Mvol_0878; 4Fe-4S ferredoxin: Mvol_0877; 4Fe-4S ferredoxin: Mvol_0876; formylmethanofuran dehydrogenase subunit E: Mvol_0726, Mvol_0740.
2) Formylmethanofuran <=> 5-Formyl-5,6,7,8-tetrahydromethanopterin. Formylmethanofuran + 5,6,7,8-Tetrahydromethanopterin <=> Methanofuran + 5-Formyl-5,6,7,8-tetrahydromethanopterin (R03390, EC 2.3.1.101). Catalysed by formylmethanofuran--tetrahydromethanopterin N-formyltransferase: Mvol_1497.
3) 5-Formyl-5,6,7,8-tetrahydromethanopterin <=> 5,10-Methenyltetrahydromethanopterin. 5,10-Methenyltetrahydromethanopterin + H2O <=> 5-Formyl-5,6,7,8-tetrahydromethanopterin + H+ (R03464, EC 3.5.4.27). Catalysed by methenyltetrahydromethanopterin cyclohydrolase: Mvol_0378.
4) 5,10-Methenyltetrahydromethanopterin <=> 5,10-Methylenetetrahydromethanopterin. 5,10-Methylenetetrahydromethanopterin + Coenzyme F420 + H+ <=> 5,10-Methenyltetrahydromethanopterin + Reduced coenzyme F420 (R04456, EC 1.5.98.1). Catalysed by methylenetetrahydromethanopterin dehydrogenase: Mvol_1675. Alternatively: 5,10-Methenyltetrahydromethanopterin + Hydrogen <=> 5,10-Methylenetetrahydromethanopterin + H+ (R04455, EC 1.12.98.2). Catalysed by 5,10-methenyltetrahydromethanopterin hydrogenase: Mvol_1349.
5) 5,10-Methylenetetrahydromethanopterin <=> 5-Methyl-5,6,7,8-tetrahydromethanopterin. 5,10-Methylenetetrahydromethanopterin + Reduced coenzyme F420 <=> 5-Methyl-5,6,7,8-tetrahydromethanopterin + Coenzyme F420 (R04464, EC 1.5.98.2). Catalysed by 5,10-methylenetetrahydromethanopterin reductase: Mvol_1374.
6) 5-Methyl-5,6,7,8-tetrahydromethanopterin + Coenzyme M => 2-(Methylthio)ethanesulfonate. 5-Methyl-5,6,7,8-tetrahydromethanopterin + Coenzyme M + 2 Sodium cation(side 1) <=> 5,6,7,8-Tetrahydromethanopterin + 2-(Methylthio)ethanesulfonate + 2 Sodium cation(side 2) (R04347, EC 7.2.1.4). Catalysed by tetrahydromethanopterin S-methyltransferase subunit A: Mvol_1133, Mvol_1134; tetrahydromethanopterin S-methyltransferase subunit B: Mvol_1132; tetrahydromethanopterin S-methyltransferase subunit C: Mvol_1131; tetrahydromethanopterin S-methyltransferase subunit D: Mvol_1130; tetrahydromethanopterin S-methyltransferase subunit E: Mvol_1129; tetrahydromethanopterin S-methyltransferase subunit G: Mvol_1135; tetrahydromethanopterin S-methyltransferase subunit H: Mvol_1136.
7) 2-(Methylthio)ethanesulfonate + Coenzyme B <=> Methane + Coenzyme M 7-mercaptoheptanoylthreonine-phosphate heterodisulfide. Coenzyme B + 2-(Methylthio)ethanesulfonate <=> Coenzyme M 7-mercaptoheptanoylthreonine-phosphate heterodisulfide + Methane (R04541, EC 2.8.4.1). Catalysed by methyl-coenzyme M reductase alpha subunit: Mvol_1128; methyl-coenzyme M reductase beta subunit: Mvol_1124; methyl-coenzyme M reductase gamma subunit: Mvol_1127.
8) Coenzyme M 7-mercaptoheptanoylthreonine-phosphate heterodisulfide <=> Coenzyme B + Coenzyme M. Coenzyme B + Coenzyme M + 2 Oxidized ferredoxin <=> Coenzyme M 7-mercaptoheptanoylthreonine-phosphate heterodisulfide + 2 Reduced ferredoxin + 2 H+ (R11931, EC 1.8.7.3). Catalysed by heterodisulfide reductase subunit A2: Mvol_0582, Mvol_1263; heterodisulfide reductase subunit B2: Mvol_0794, Mvol_0808; heterodisulfide reductase subunit C2: Mvol_0795, Mvol_0807. Alternatively: Coenzyme B + Coenzyme M + 2 Coenzyme F420 + 2 Reduced ferredoxin + 2 H+ <=> Coenzyme M 7-mercaptoheptanoylthreonine-phosphate heterodisulfide + 2 Reduced coenzyme F420 + 2 Oxidized ferredoxin (R11928, EC 1.8.98.4). Catalysed by heterodisulfide reductase subunit A2: Mvol_0582, Mvol_1263; heterodisulfide reductase subunit B2: Mvol_0794, Mvol_0808; heterodisulfide reductase subunit C2: Mvol_0795, Mvol_0807. Alternatively: Coenzyme B + Coenzyme M + 2 Reduced ferredoxin + 2 H+ <=> Coenzyme M 7-mercaptoheptanoylthreonine-phosphate heterodisulfide + 2 Oxidized ferredoxin + 2 Hydrogen (R11943, EC 1.8.98.5). Catalysed by heterodisulfide reductase subunit A2: Mvol_0582, Mvol_1263; heterodisulfide reductase subunit B2: Mvol_0794, Mvol_0808; heterodisulfide reductase subunit C2: Mvol_0795, Mvol_0807; F420-non-reducing hydrogenase large subunit: Mvol_0584, Mvol_1266; F420-non-reducing hydrogenase iron-sulfur subunit: Mvol_0586, Mvol_1264; F420-non-reducing hydrogenase small subunit: Mvol_0585, Mvol_1265. Alternatively: Coenzyme B + Coenzyme M + 2 Reduced ferredoxin + 2 CO2 + 2 H+ <=> Coenzyme M 7-mercaptoheptanoylthreonine-phosphate heterodisulfide + 2 Oxidized ferredoxin + 2 Formate (R11944, EC 1.8.98.6). Catalysed by formate dehydrogenase (coenzyme F420) beta subunit: Mvol_0702, Mvol_0818; heterodisulfide reductase subunit A2: Mvol_0582, Mvol_1263; heterodisulfide reductase subunit B2: Mvol_0794, Mvol_0808; heterodisulfide reductase subunit C2: Mvol_0795, Mvol_0807; F420-non-reducing hydrogenase iron-sulfur subunit: Mvol_0586, Mvol_1264; formate dehydrogenase (coenzyme F420) alpha subunit: Mvol_0703, Mvol_0819.

## Reaction sequence 4
1) Pyruvate <=> (S)-2-Acetolactate. (S)-2-Acetolactate + CO2 <=> 2 Pyruvate (R00226, EC 2.2.1.6). Catalysed by acetolactate synthase I/II/III large subunit: Mvol_0273, Mvol_1225; acetolactate synthase I/III small subunit: Mvol_0274.
2) (S)-2-Acetolactate <=> 3-Hydroxy-3-methyl-2-oxobutanoic acid (R05071, EC 1.1.1.86). Catalysed by ketol-acid reductoisomerase: Mvol_0798.
3) 3-Hydroxy-3-methyl-2-oxobutanoic acid => (R)-2,3-Dihydroxy-3-methylbutanoate. (R)-2,3-Dihydroxy-3-methylbutanoate + NADP+ <=> 3-Hydroxy-3-methyl-2-oxobutanoic acid + NADPH + H+ (R04440, EC 1.1.1.86). Catalysed by ketol-acid reductoisomerase: Mvol_0798.
  Alternative to steps 2-3: (S)-2-Acetolactate => (R)-2,3-Dihydroxy-3-methylbutanoate. (R)-2,3-Dihydroxy-3-methylbutanoate + NADP+ <=> (S)-2-Acetolactate + NADPH + H+ (R04439, EC 1.1.1.86). Catalysed by ketol-acid reductoisomerase: Mvol_0798.
4) (R)-2,3-Dihydroxy-3-methylbutanoate <=> 3-Methyl-2-oxobutanoic acid. (R)-2,3-Dihydroxy-3-methylbutanoate <=> 3-Methyl-2-oxobutanoic acid + H2O (R04441, EC 4.2.1.9). Catalysed by dihydroxy-acid dehydratase: Mvol_1711.
5) 3-Methyl-2-oxobutanoic acid <=> L-Valine. L-Valine + 2-Oxoglutarate <=> 3-Methyl-2-oxobutanoic acid + L-Glutamate (R01214, EC 2.6.1.42). Catalysed by branched-chain amino acid aminotransferase: Mvol_1333.
6) New starting compound: 2-Oxobutanoate <=> (S)-2-Aceto-2-hydroxybutanoate. Pyruvate + 2-Oxobutanoate <=> (S)-2-Aceto-2-hydroxybutanoate + CO2 (R08648, EC 2.2.1.6). Catalysed by acetolactate synthase I/II/III large subunit: Mvol_0273, Mvol_1225; acetolactate synthase I/III small subunit: Mvol_0274.
7) (S)-2-Aceto-2-hydroxybutanoate <=> (R)-3-Hydroxy-3-methyl-2-oxopentanoate (R05069, EC 1.1.1.86). Catalysed by ketol-acid reductoisomerase: Mvol_0798.
8) (R)-3-Hydroxy-3-methyl-2-oxopentanoate => (R)-2,3-Dihydroxy-3-methylpentanoate. (R)-2,3-Dihydroxy-3-methylpentanoate + NADP+ <=> (R)-3-Hydroxy-3-methyl-2-oxopentanoate + NADPH + H+ (R05068, EC 1.1.1.86). Catalysed by ketol-acid reductoisomerase: Mvol_0798.
9) (R)-2,3-Dihydroxy-3-methylpentanoate <=> (S)-3-Methyl-2-oxopentanoic acid. (R)-2,3-Dihydroxy-3-methylpentanoate <=> (S)-3-Methyl-2-oxopentanoic acid + H2O (R05070, EC 4.2.1.9). Catalysed by dihydroxy-acid dehydratase: Mvol_1711.
10) (S)-3-Methyl-2-oxopentanoic acid <=> L-Isoleucine. L-Isoleucine + 2-Oxoglutarate <=> (S)-3-Methyl-2-oxopentanoic acid + L-Glutamate (R02199, EC 2.6.1.42). Catalysed by branched-chain amino acid aminotransferase: Mvol_1333.

## Reaction sequence 5
1) L-Aspartate <=> 4-Phospho-L-aspartate. ATP + L-Aspartate <=> ADP + 4-Phospho-L-aspartate (R00480, EC 2.7.2.4). Catalysed by aspartate kinase: Mvol_0862.
2) 4-Phospho-L-aspartate <=> L-Aspartate 4-semialdehyde. L-Aspartate 4-semialdehyde + Orthophosphate + NADP+ <=> 4-Phospho-L-aspartate + NADPH + H+ (R02291, EC 1.2.1.11). Catalysed by aspartate-semialdehyde dehydrogenase: Mvol_0978.
3) L-Aspartate 4-semialdehyde <=> (2S,4S)-4-Hydroxy-2,3,4,5-tetrahydrodipicolinate. L-Aspartate 4-semialdehyde + Pyruvate <=> (2S,4S)-4-Hydroxy-2,3,4,5-tetrahydrodipicolinate + H2O (R10147, EC 4.3.3.7). Catalysed by 4-hydroxy-tetrahydrodipicolinate synthase: Mvol_0136.
4) (2S,4S)-4-Hydroxy-2,3,4,5-tetrahydrodipicolinate <=> 2,3,4,5-Tetrahydrodipicolinate. 2,3,4,5-Tetrahydrodipicolinate + NAD+ + H2O <=> (2S,4S)-4-Hydroxy-2,3,4,5-tetrahydrodipicolinate + NADH + H+ (R04198, EC 1.17.1.8). Catalysed by 4-hydroxy-tetrahydrodipicolinate reductase: Mvol_0945. Alternatively: 2,3,4,5-Tetrahydrodipicolinate + NADP+ + H2O <=> (2S,4S)-4-Hydroxy-2,3,4,5-tetrahydrodipicolinate + NADPH + H+ (R04199, EC 1.17.1.8). Catalysed by 4-hydroxy-tetrahydrodipicolinate reductase: Mvol_0945.
5) 2,3,4,5-Tetrahydrodipicolinate <=> LL-2,6-Diaminoheptanedioate. LL-2,6-Diaminoheptanedioate + 2-Oxoglutarate <=> 2,3,4,5-Tetrahydrodipicolinate + L-Glutamate + H2O (R07613, EC 2.6.1.83). Catalysed by LL-diaminopimelate aminotransferase: Mvol_1096.
6) LL-2,6-Diaminoheptanedioate <=> meso-2,6-Diaminoheptanedioate (R02735, EC 5.1.1.7). Catalysed by diaminopimelate epimerase: Mvol_0939.
7) meso-2,6-Diaminoheptanedioate <=> L-Lysine. meso-2,6-Diaminoheptanedioate <=> L-Lysine + CO2 (R00451, EC 4.1.1.20). Catalysed by diaminopimelate decarboxylase: Mvol_0251.

## Reaction sequence 6 (genes listed for only part of it)
1) Acetyl-CoA <=> Acetoacetyl-CoA. 2 Acetyl-CoA <=> CoA + Acetoacetyl-CoA (R00238, EC 2.3.1.9). Catalysed by acetyl-CoA C-acetyltransferase: Mvol_0282.
2) Acetoacetyl-CoA + Acetyl-CoA <=> (S)-3-Hydroxy-3-methylglutaryl-CoA. (S)-3-Hydroxy-3-methylglutaryl-CoA + CoA <=> Acetyl-CoA + H2O + Acetoacetyl-CoA (R01978, EC 2.3.3.10). Catalysed by hydroxymethylglutaryl-CoA synthase: Mvol_0283.
3) (S)-3-Hydroxy-3-methylglutaryl-CoA <=> (R)-Mevalonate. (R)-Mevalonate + CoA + 2 NADP+ <=> (S)-3-Hydroxy-3-methylglutaryl-CoA + 2 NADPH + 2 H+ (R02082, EC 1.1.1.34). Catalysed by hydroxymethylglutaryl-CoA reductase (NADPH): Mvol_1440.
4) (R)-Mevalonate <=> (R)-5-Phosphomevalonate. ATP + (R)-Mevalonate <=> ADP + (R)-5-Phosphomevalonate (R02245, EC 2.7.1.36). Catalysed by mevalonate kinase: Mvol_0621.
5) (R)-5-Phosphomevalonate <=> trans-Anhydromevalonate 5-phosphate. (R)-5-Phosphomevalonate <=> trans-Anhydromevalonate 5-phosphate + H2O (R12894, EC 4.2.1.182). Catalysed by phosphomecalonate degydratase small subunit: Mvol_0933; phosphomecalonate degydratase large subunit: Mvol_1301.
6) trans-Anhydromevalonate 5-phosphate <=> Isopentenyl phosphate. trans-Anhydromevalonate 5-phosphate <=> Isopentenyl phosphate + CO2 (R12895, EC 4.1.1.126). Catalysed by flavin prenyltransferase: Mvol_1122; anhydromevalonate phosphate decarboxylase: Mvol_0032, Mvol_0092.
7) From the product of step 3: (R)-Mevalonate <=> (R)-Mevalonate 3-phosphate. Reaction R10779. No gene is listed for this step.
8) (R)-Mevalonate 3-phosphate <=> (R)-Mevalonate 3,5-bisphosphate. Reaction R10780. No gene is listed for this step.
9) (R)-Mevalonate 3,5-bisphosphate <=> Isopentenyl phosphate. Reaction R10781. No gene is listed for this step.
10) Isopentenyl phosphate <=> Isopentenyl diphosphate. ATP + Isopentenyl phosphate <=> ADP + Isopentenyl diphosphate (R10093, EC 2.7.4.26). Catalysed by isopentenyl phosphate kinase: Mvol_1261.
11) Isopentenyl diphosphate <=> Dimethylallyl diphosphate (R01123, EC 5.3.3.2). Catalysed by isopentenyl-diphosphate Delta-isomerase: Mvol_1388.

## Reaction sequence 7
1) Acetyl-CoA <=> Pyruvate. 2 Reduced ferredoxin + Acetyl-CoA + CO2 + 2 H+ <=> 2 Oxidized ferredoxin + Pyruvate + CoA (R01196, EC 1.2.7.1, 1.2.7.11). Catalysed by pyruvate ferredoxin oxidoreductase alpha subunit: Mvol_1075; pyruvate ferredoxin oxidoreductase beta subunit: Mvol_1074; pyruvate ferredoxin oxidoreductase delta subunit: Mvol_1076; pyruvate ferredoxin oxidoreductase gamma subunit: Mvol_1077; 2-oxoglutarate/2-oxoacid ferredoxin oxidoreductase subunit alpha: Mvol_1404; 2-oxoglutarate/2-oxoacid ferredoxin oxidoreductase subunit beta: Mvol_0058, Mvol_0118.
2) Pyruvate <=> Oxaloacetate. ATP + Pyruvate + HCO3- <=> ADP + Orthophosphate + Oxaloacetate (R00344, EC 6.4.1.1). Catalysed by pyruvate carboxylase subunit A: Mvol_1721; pyruvate carboxylase subunit B: Mvol_1722.
3) Oxaloacetate <=> (S)-Malate. (S)-Malate + NAD+ <=> Oxaloacetate + NADH + H+ (R00342, EC 1.1.1.37). Catalysed by malate dehydrogenase: Mvol_0901.
4) (S)-Malate <=> Fumarate. (S)-Malate <=> Fumarate + H2O (R01082, EC 4.2.1.2). Catalysed by fumarate hydratase subunit alpha: Mvol_1346; fumarate hydratase subunit beta: Mvol_1120.
5) Fumarate <=> Succinate. Fumarate + Coenzyme M + Coenzyme B <=> Succinate + Coenzyme M 7-mercaptoheptanoylthreonine-phosphate heterodisulfide (R10660, EC 1.3.4.1). Catalysed by fumarate reductase (CoM/CoB) subunit A: Mvol_0038, Mvol_0098; fumarate reductase (CoM/CoB) subunit B: Mvol_0369.
6) Succinate <=> Succinyl-CoA. ATP + Succinate + CoA <=> ADP + Orthophosphate + Succinyl-CoA (R00405, EC 6.2.1.5). Catalysed by succinyl-CoA synthetase alpha subunit: Mvol_0421; succinyl-CoA synthetase beta subunit: Mvol_0930.
7) Succinyl-CoA <=> 2-Oxoglutarate. 2 Reduced ferredoxin + Succinyl-CoA + CO2 + 2 H+ <=> 2 Oxidized ferredoxin + 2-Oxoglutarate + CoA (R01197, EC 1.2.7.11, 1.2.7.3). Catalysed by 2-oxoglutarate/2-oxoacid ferredoxin oxidoreductase subunit alpha: Mvol_1404; 2-oxoglutarate/2-oxoacid ferredoxin oxidoreductase subunit beta: Mvol_0058, Mvol_0118; 2-oxoglutarate ferredoxin oxidoreductase subunit delta: Mvol_1273; 2-oxoglutarate ferredoxin oxidoreductase subunit gamma: Mvol_0057, Mvol_0117.

## Reaction sequence 8
1) Chorismate <=> Anthranilate. Chorismate + Ammonia <=> Anthranilate + Pyruvate + H2O (R00985, EC 4.1.3.27). Catalysed by anthranilate synthase component I: Mvol_0578; anthranilate synthase component II: Mvol_0577. Alternatively: Chorismate + L-Glutamine <=> Anthranilate + Pyruvate + L-Glutamate (R00986, EC 4.1.3.27). Catalysed by anthranilate synthase component I: Mvol_0578; anthranilate synthase component II: Mvol_0577.
2) Anthranilate <=> N-(5-Phospho-D-ribosyl)anthranilate. N-(5-Phospho-D-ribosyl)anthranilate + Diphosphate <=> Anthranilate + 5-Phospho-alpha-D-ribose 1-diphosphate (R01073, EC 2.4.2.18). Catalysed by anthranilate phosphoribosyltransferase: Mvol_0579.
3) N-(5-Phospho-D-ribosyl)anthranilate <=> 1-(2-Carboxyphenylamino)-1-deoxy-D-ribulose 5-phosphate (R03509, EC 5.3.1.24). Catalysed by phosphoribosylanthranilate isomerase: Mvol_0576.
4) 1-(2-Carboxyphenylamino)-1-deoxy-D-ribulose 5-phosphate <=> Indoleglycerol phosphate. 1-(2-Carboxyphenylamino)-1-deoxy-D-ribulose 5-phosphate <=> Indoleglycerol phosphate + CO2 + H2O (R03508, EC 4.1.1.48). Catalysed by indole-3-glycerol phosphate synthase: Mvol_0580.
5) Indoleglycerol phosphate <=> L-Tryptophan. L-Serine + Indoleglycerol phosphate <=> L-Tryptophan + D-Glyceraldehyde 3-phosphate + H2O (R02722, EC 4.2.1.20). Catalysed by tryptophan synthase alpha chain: Mvol_0574; tryptophan synthase beta chain: Mvol_0575.

## Reaction sequence 9
1) L-Glutamine <=> Carbamoyl phosphate. 2 ATP + L-Glutamine + HCO3- + H2O <=> 2 ADP + Orthophosphate + L-Glutamate + Carbamoyl phosphate (R00575, EC 6.3.5.5). Catalysed by carbamoyl-phosphate synthase large subunit: Mvol_0245; carbamoyl-phosphate synthase small subunit: Mvol_1173.
2) Carbamoyl phosphate <=> N-Carbamoyl-L-aspartate. Carbamoyl phosphate + L-Aspartate <=> Orthophosphate + N-Carbamoyl-L-aspartate (R01397, EC 2.1.3.2). Catalysed by aspartate carbamoyltransferase catalytic subunit: Mvol_1304; aspartate carbamoyltransferase regulatory subunit: Mvol_0600.
3) N-Carbamoyl-L-aspartate <=> (S)-Dihydroorotate. (S)-Dihydroorotate + H2O <=> N-Carbamoyl-L-aspartate (R01993, EC 3.5.2.3). Catalysed by dihydroorotase: Mvol_0788.
4) (S)-Dihydroorotate <=> Orotate. (S)-Dihydroorotate + NAD+ <=> Orotate + H+ + NADH (R01869, EC 1.3.1.14). Catalysed by dihydroorotate dehydrogenase electron transfer subunit: Mvol_0941; dihydroorotate dehydrogenase (NAD+) catalytic subunit: Mvol_1191.
5) Orotate + 5-Phospho-alpha-D-ribose 1-diphosphate <=> Orotidine 5'-phosphate. Orotidine 5'-phosphate + Diphosphate <=> Orotate + 5-Phospho-alpha-D-ribose 1-diphosphate (R01870, EC 2.4.2.10). Catalysed by orotate phosphoribosyltransferase: Mvol_1090.
6) Orotidine 5'-phosphate <=> UMP. Orotidine 5'-phosphate <=> UMP + CO2 (R00965, EC 4.1.1.23). Catalysed by orotidine-5'-phosphate decarboxylase: Mvol_0759.

## Reaction sequence 10
1) L-Aspartate <=> 4-Phospho-L-aspartate. Reaction R00480 (Mvol_0862), as in step 1 of reaction sequence 5.
2) 4-Phospho-L-aspartate <=> L-Aspartate 4-semialdehyde. Reaction R02291 (Mvol_0978), as in step 2 of reaction sequence 5.
3) L-Aspartate 4-semialdehyde <=> L-Homoserine. L-Homoserine + NAD+ <=> L-Aspartate 4-semialdehyde + NADH + H+ (R01773, EC 1.1.1.3). Catalysed by homoserine dehydrogenase: Mvol_1260. Alternatively: L-Homoserine + NADP+ <=> L-Aspartate 4-semialdehyde + NADPH + H+ (R01775, EC 1.1.1.3). Catalysed by homoserine dehydrogenase: Mvol_1260.
4) L-Homoserine <=> O-Phospho-L-homoserine. ATP + L-Homoserine <=> ADP + O-Phospho-L-homoserine (R01771, EC 2.7.1.39). Catalysed by homoserine kinase: Mvol_1364.
5) O-Phospho-L-homoserine <=> L-Threonine. O-Phospho-L-homoserine + H2O <=> L-Threonine + Orthophosphate (R01466, EC 4.2.3.1). Catalysed by threonine synthase: Mvol_1229.

## Reaction sequence 11
1) 5-Amino-6-(1-D-ribitylamino)uracil <=> 5-Amino-5-(4-hydroxybenzyl)-6-(D-ribitylimino)-5,6-dihydrouracil. 5-Amino-6-(1-D-ribitylamino)uracil + L-Tyrosine + S-Adenosyl-L-methionine <=> 5-Amino-5-(4-hydroxybenzyl)-6-(D-ribitylimino)-5,6-dihydrouracil + Iminoglycine + L-Methionine + 5'-Deoxyadenosine (R12161, EC 2.5.1.147). Catalysed by 5-amino-6-(D-ribitylamino)uracil---L-tyrosine 4-hydroxyphenyl transferase: Mvol_1375.
2) 5-Amino-5-(4-hydroxybenzyl)-6-(D-ribitylimino)-5,6-dihydrouracil <=> 7,8-Didemethyl-8-hydroxy-5-deazariboflavin. 5-Amino-5-(4-hydroxybenzyl)-6-(D-ribitylimino)-5,6-dihydrouracil + S-Adenosyl-L-methionine <=> 7,8-Didemethyl-8-hydroxy-5-deazariboflavin + Ammonia + L-Methionine + 5'-Deoxyadenosine (R12162, EC 4.3.1.32). Catalysed by 7,8-didemethyl-8-hydroxy-5-deazariboflavin synthase: Mvol_0642.
3) New starting compound: (2S)-2-Phospholactate <=> (2S)-Lactyl-2-diphospho-5'-guanosine. (2S)-2-Phospholactate + GTP <=> (2S)-Lactyl-2-diphospho-5'-guanosine + Diphosphate (R09397, EC 2.7.7.68). Catalysed by 2-phospho-L-lactate/phosphoenolpyruvate guanylyltransferase: Mvol_1513.
4) (2S)-Lactyl-2-diphospho-5'-guanosine + 7,8-Didemethyl-8-hydroxy-5-deazariboflavin <=> Coenzyme F420-0. 7,8-Didemethyl-8-hydroxy-5-deazariboflavin + (2S)-Lactyl-2-diphospho-5'-guanosine <=> Coenzyme F420-0 + GMP (R09398, EC 2.7.8.28). Catalysed by LPPG:FO 2-phospho-L-lactate transferase: Mvol_1651.
5) Coenzyme F420-0 <=> Coenzyme F420-1. Coenzyme F420-0 + GTP + L-Glutamate <=> Coenzyme F420-1 + GDP + Orthophosphate (R09399, EC 6.3.2.31). Catalysed by coenzyme F420-0:L-glutamate ligase / coenzyme F420-1:gamma-L-glutamate ligase: Mvol_0888.
6) Coenzyme F420-1 <=> Coenzyme F420. Coenzyme F420-1 + GTP + L-Glutamate <=> Coenzyme F420 + GDP + Orthophosphate (R09400, EC 6.3.2.34). Catalysed by coenzyme F420-0:L-glutamate ligase / coenzyme F420-1:gamma-L-glutamate ligase: Mvol_0888.

## Reaction sequence 12
1) Phosphoenolpyruvate <=> (2R)-O-Phospho-3-sulfolactate. (2R)-O-Phospho-3-sulfolactate <=> Sulfite + Phosphoenolpyruvate (R07476, EC 4.4.1.19). Catalysed by phosphosulfolactate synthase: Mvol_1330.
2) (2R)-O-Phospho-3-sulfolactate <=> (2R)-3-Sulfolactate. (2R)-O-Phospho-3-sulfolactate + H2O <=> (2R)-3-Sulfolactate + Orthophosphate (R05789, EC 3.1.3.71). Catalysed by 2-phosphosulfolactate phosphatase: Mvol_1551.
3) (2R)-3-Sulfolactate <=> 3-Sulfopyruvate. (2R)-3-Sulfolactate + NAD+ <=> 3-Sulfopyruvate + NADH + H+ (R07136, EC 1.1.1.337, 1.1.1.37). Catalysed by malate dehydrogenase: Mvol_0901; L-2-hydroxycarboxylate dehydrogenase (NAD+): Mvol_0905.
4) 3-Sulfopyruvate <=> Sulfoacetaldehyde. 3-Sulfopyruvate <=> Sulfoacetaldehyde + CO2 (R05774, EC 4.1.1.79). Catalysed by sulfopyruvate decarboxylase subunit alpha: Mvol_1648; sulfopyruvate decarboxylase subunit beta: Mvol_1271.

The pathway described above: Metabolic pathways - Methanococcus voltae
KEGG pathway mvo01100
Class: Pathway map
